Cardiolipin Biosynthesis CL(22:6(4Z,7Z,10Z,13Z,16Z,19Z)/16:1(9Z)/16:1(9Z)/20:4(5Z,8Z,11Z,14Z)) (SMP0237144)

Organism: Homo sapiens
Category: Metabolite Pathway / Metabolic

Summary:
Cardiolipin (CL) is an important component of the inner mitochondrial membrane where it constitutes about 20% of the total lipid composition. It is essential for the optimal function of numerous enzymes that are involved in mitochondrial energy metabolism (Wikipedia). Cardiolipin biosynthesis occurs mainly in the mitochondria, but there also exists an alternative synthesis route for CDP-diacylglycerol that takes place in the endoplasmic reticulum. This second route may supplement this pathway. All membrane-localized enzymes are coloured dark green in the image. First, dihydroxyacetone phosphate (or glycerone phosphate) from glycolysis is used by the cytosolic enzyme glycerol-3-phosphate dehydrogenase [NAD(+)] to synthesize sn-glycerol 3-phosphate. Second, the mitochondrial outer membrane enzyme glycerol-3-phosphate acyltransferase esterifies an acyl-group to the sn-1 position of sn-glycerol 3-phosphate to form 1-acyl-sn-glycerol 3-phosphate (lysophosphatidic acid or LPA). Third, the enzyme 1-acyl-sn-glycerol-3-phosphate acyltransferase converts LPA into phosphatidic acid (PA or 1,2-diacyl-sn-glycerol 3-phosphate) by esterifying an acyl-group to the sn-2 position of the glycerol backbone. PA is then transferred to the inner mitochondrial membrane to continue cardiolipin synthesis. Fourth, magnesium-dependent phosphatidate cytidylyltransferase catalyzes the conversion of PA into CDP-diacylglycerol. Fifth, CDP-diacylglycerol--glycerol-3-phosphate 3-phosphatidyltransferase synthesizes phosphatidylglycerophosphate (PGP). Sixth, phosphatidylglycerophosphatase and protein-tyrosine phosphatase dephosphorylates PGP to form phosphatidylglycerol (PG). Last, cardiolipin synthase catalyzes the synthesis of cardiolipin by transferring a phosphatidyl group from a second CDP-diacylglycerol to PG. It requires a divalent metal cation cofactor.

Reactions among these elements:
1. Dihydroxyacetone phosphate + NADH => Glycerol 3-phosphate + NAD; catalysed by Glycerol-3-phosphate dehydrogenase [NAD(+)], cytoplasmic (GPD1)
2. Docosahexaenoyl-CoA + Glycerol 3-phosphate => Coenzyme A + LysoPA(22:6(4Z,7Z,10Z,13Z,16Z,19Z)/0:0); catalysed by Glycerol-3-phosphate acyltransferase (GPAM)
3. LysoPA(22:6(4Z,7Z,10Z,13Z,16Z,19Z)/0:0) + Palmitoleyl-CoA => PA(22:6(4Z,7Z,10Z,13Z,16Z,19Z)/16:1(9Z)) + Coenzyme A; catalysed by 1-Acyl-sn-glycerol-3-phosphate acyltransferase epsilon (AGPAT5)
4. Cytidine triphosphate + PA(22:6(4Z,7Z,10Z,13Z,16Z,19Z)/16:1(9Z)) => Pyrophosphate + CDP-DG(22:6(4Z,7Z,10Z,13Z,16Z,19Z)/16:1(9Z)); catalysed by Phosphatidate cytidylyltransferase 2 (CDS2)
5. CDP-DG(22:6(4Z,7Z,10Z,13Z,16Z,19Z)/16:1(9Z)) + Glycerol 3-phosphate => PGP(22:6(4Z,7Z,10Z,13Z,16Z,19Z)/16:1(9Z)) + Cytidine monophosphate; catalysed by CDP-diacylglycerol--glycerol-3-phosphate 3-phosphatidyltransferase, mitochondrial (PGS1)

Proteins:
Glycerol-3-phosphate dehydrogenase [NAD(+)], cytoplasmic (GPD1, P21695); 1-Acyl-sn-glycerol-3-phosphate acyltransferase epsilon (AGPAT5, Q9NUQ2); Phosphatidate cytidylyltransferase 2 (CDS2, O95674); CDP-diacylglycerol--glycerol-3-phosphate 3-phosphatidyltransferase, mitochondrial (PGS1, Q32NB8); Phosphatidylglycerophosphatase and protein-tyrosine phosphatase 1 (PTPMT1, Q8WUK0); Cardiolipin synthase (CRLS1, Q9UJA2); Glycerol-3-phosphate acyltransferase

Genes in the diagram:
GPAM

Metabolites:
CDP-DG(16:1(9Z)/20:4(5Z,8Z,11Z,14Z)); CDP-DG(22:6(4Z,7Z,10Z,13Z,16Z,19Z)/16:1(9Z)); Coenzyme A; Cytidine monophosphate; Cytidine triphosphate; Dihydroxyacetone phosphate; Docosahexaenoyl-CoA; Glycerol 3-phosphate; Hydrogen Ion; LysoPA(22:6(4Z,7Z,10Z,13Z,16Z,19Z)/0:0); NAD; NADH; PA(22:6(4Z,7Z,10Z,13Z,16Z,19Z)/16:1(9Z)); Palmitoleyl-CoA; PG(16:0/16:0); PGP(22:6(4Z,7Z,10Z,13Z,16Z,19Z)/16:1(9Z)); Phosphate; Pyrophosphate; Water

References:
PMID 16678169, PMID 21173190, PMID 22409430, PMID 16460752, PMID 24549054, PMID 7772607, PMID 14702039, PMID 17974005